Terpenoid backbone biosynthesis in Alicyclobacillus acidocaldarius subsp. acidocaldarius (strain ATCC 27009 / DSM 446 / 104-1A)
Subsystem of Path2Models BMID000000140735, a genome-scale metabolic model of Alicyclobacillus acidocaldarius subsp. acidocaldarius (strain ATCC 27009 / DSM 446 / 104-1A). It holds 17 reactions and 13 genes.
The model assigns no subsystems; reactions are grouped by the KEGG pathway of their KEGG reaction, so a group may be only a fragment of its pathway. Arrows are two-way because the pipeline did not curate directions.

1. Acetyl-CoA:acetyl-CoA C-acetyltransferase (MNXR341_i), EC 2.3.1.16, 2.3.1.9
   CoA + acetoacetyl-CoA(4-) <-> 2 acetyl-CoA(4-)  (intracellular)
   Genes: Aaci_2058

2. 1-Deoxy-D-xylulose-5-phosphate pyruvate-lyase (carboxylating) (MNXR1819_i), EC 2.2.1.7
   H(+) + pyruvate + D-glyceraldehyde 3-phosphate <-> CO(2) + 1-deoxy-D-xylulose 5-phosphate(2-)  (intracellular)
   Genes: Aaci_2448

3. 1-Deoxy-D-xylulose-5-phosphate isomeroreductase (MNXR1818_i), EC 1.1.1.267
   H(+) + NADPH + 1-deoxy-D-xylulose 5-phosphate(2-) <-> 2-C-methyl-D-erythritol 4-phosphate(2-) + NADP(+)  (intracellular)
   Genes: Aaci_1425

4. CTP: 2-C-Methyl-D-erythritol 4-phosphate cytidylyltransferase (MNXR3483_i), EC 2.7.7.60
   H(+) + diphosphate(3-) + 4-CDP-2-C-methyl-D-erythritol(2-) <-> H(+) + 2-C-methyl-D-erythritol 4-phosphate(2-) + CTP(3-)  (intracellular)
   Genes: Aaci_2735

5. dimethyallyl diphosphate:NADP+ oxidoreductase (MNXR57608_i), EC 1.17.1.2
   Dimethylallyl diphosphate + H2O + NADP(+) <-> H(+) + NADPH + 1-hydroxy-2-methyl-2-(E)-butenyl 4-diphosphate  (intracellular)
   Genes: Aaci_0997

6. (E)-4-hydroxy-3-methylbut-2-en-1-yl-diphosphate:oxidized ferredoxin oxidoreductase (hydrating) (MNXR57061_i), EC 1.17.7.1
   H(+) + 2-C-methyl-D-erythritol 2,4-cyclic diphosphate(2-) + 2 reduced ferredoxin <-> 2 oxidized ferredoxin + H2O + 1-hydroxy-2-methyl-2-(E)-butenyl 4-diphosphate  (intracellular)
   Genes: Aaci_0921

7. R08210 (MNXR55241_i), EC 1.17.1.2
   Dimethylallyl diphosphate + H2O + NAD(+) <-> H(+) + NADH(2-) + 1-hydroxy-2-methyl-2-(E)-butenyl 4-diphosphate  (intracellular)
   Genes: Aaci_0997

8. isopentenyl-diphosphate:NAD(P)+ oxidoreductase (MNXR57060_i), EC 1.17.1.2
   H2O + NADP(+) + Isopentenyl diphosphate <-> H(+) + NADPH + 1-hydroxy-2-methyl-2-(E)-butenyl 4-diphosphate  (intracellular)
   Genes: Aaci_0997

9. isopentenyl-diphosphate:NAD+ oxidoreductase (MNXR55660_i), EC 1.17.1.2
   H2O + NAD(+) + Isopentenyl diphosphate <-> H(+) + NADH(2-) + 1-hydroxy-2-methyl-2-(E)-butenyl 4-diphosphate  (intracellular)
   Genes: Aaci_0997

10. ATP:4-(Cytidine 5'-diphospho)-2-C-methyl-D-erythritol 2-phosphotransferase (MNXR1102_i), EC 2.7.1.148
   H(+) + 4-CDP-2-C-methyl-D-erythritol 2-phosphate + ADP <-> 4-CDP-2-C-methyl-D-erythritol(2-) + ATP  (intracellular)
   Genes: Aaci_0174

11. 2-Phospho-4-(cytidine 5'-diphospho)-2-C-methyl-D-erythritol CMP-lyase (cyclizing) (MNXR3474_i), EC 4.6.1.12
   4-CDP-2-C-methyl-D-erythritol 2-phosphate <-> 2-C-methyl-D-erythritol 2,4-cyclic diphosphate(2-) + CMP  (intracellular)
   Genes: Aaci_2734

12. Isopentenyl-diphosphate delta3-delta2-isomerase (MNXR55657_i), EC 5.3.3.2
   Dimethylallyl diphosphate <-> Isopentenyl diphosphate  (intracellular)
   Genes: Aaci_2447

13. GPPSYN-RXN (MNXR55238_i), EC 2.5.1.1, 2.5.1.10, 2.5.1.29
   Dimethylallyl diphosphate + Isopentenyl diphosphate <-> Geranyl diphosphate + diphosphate(3-)  (intracellular)
   Genes: Aaci_1774 or Aaci_2818

14. Geranyl-diphosphate:isopentenyl-diphosphate geranyltrans-transferase (MNXR55607_i), EC 2.5.1.1, 2.5.1.10, 2.5.1.29
   Geranyl diphosphate + Isopentenyl diphosphate <-> diphosphate(3-) + Farnesyl diphosphate  (intracellular)
   Genes: Aaci_1774 or Aaci_2818

15. (2E,6E)-farnesyl-diphosphate:isopentenyl-diphosphate cistransferase (adding 8 isopentenyl units) (MNXR55990_i), EC 2.5.1.31
   Farnesyl diphosphate + 8 Isopentenyl diphosphate <-> 8 diphosphate(3-) + Undecaprenyl diphosphate  (intracellular)
   Genes: Aaci_1423

16. trans,trans-Farnesyl-diphosphate:isopentenyl-diphosphate farnesyltranstransferase (MNXR55435_i), EC 2.5.1.29
   Farnesyl diphosphate + Isopentenyl diphosphate <-> diphosphate(3-) + Geranylgeranyl diphosphate  (intracellular)
   Genes: Aaci_1774 or Aaci_2818

17. (2E,6E)-farnesyl-diphosphate:isopentenyl-diphosphate farnesyltranstransferase (adding 4 isopentenyl units) (MNXR57009_i), EC 2.5.1.30
   Farnesyl diphosphate + 4 Isopentenyl diphosphate <-> 4 diphosphate(3-) + all-trans-Heptaprenyl diphosphate  (intracellular)
   Genes: Aaci_1692